# Sulfur cycle - Zymomonas mobilis subsp. mobilis ATCC 29191
KEGG pathway zmb01320
Organism: Zymomonas mobilis subsp. mobilis ATCC 29191 (Prokaryotes > Bacteria > Alphaproteobacteria > Zymomonas)
Projected from a reference pathway through KEGG orthologs, so not all of it need apply to this organism.
Class: Pathway map

Sulfur is one of the six most common chemical elements CHNOPS that constitute living organisms. This map shows a biogeochemical cycle of sulfur compounds and how different microorganisms are responsible for chemical transformations under different environments including atmospheric, hydrospheric and lithospheric environments. Details of chemical reactions and responsible enzymes are shown in map00920 for Sulfur metabolism. Here chemical transformations are represented by KEGG modules, including sulfur reduction from elemental sulfur to hydrogen sulfide by sulfur-reducing bacteria and archaea, sulfide oxidation from hydrogen sulfide to elemental sulfur by sulfur-oxidizing phototrophs, sulfur oxidataion from thiosulfate to sulfate by sulfur-oxidizing chemotrophs, dissimilatory sulfate reduction by sulfate-reducing bacteria and archaea, and assimilatory sulfate reduction by both prokaryotes and eukaryotes excluding animals.

Assimilatory sulfate reduction, sulfate => H2S (module M00176, complete in this genome)
(1) Sulfate => Adenylyl sulfate. ATP + Sulfate <=> Diphosphate + Adenylyl sulfate (R00529, EC 2.7.7.4). Catalysed by sulfate adenylyltransferase subunit 1: ZZ6_1185; sulfate adenylyltransferase subunit 2: ZZ6_1184.
(2) Adenylyl sulfate => 3'-Phosphoadenylyl sulfate. ATP + Adenylyl sulfate <=> ADP + 3'-Phosphoadenylyl sulfate (R00509, EC 2.7.1.25). Catalysed by adenylylsulfate kinase: ZZ6_1186.
(3) 3'-Phosphoadenylyl sulfate => Sulfite. Thioredoxin + 3'-Phosphoadenylyl sulfate <=> Thioredoxin disulfide + Sulfite + Adenosine 3',5'-bisphosphate (R02021, EC 1.8.4.8). Catalysed by phosphoadenosine phosphosulfate reductase: ZZ6_1182.
(4) Sulfite => Hydrogen sulfide. Hydrogen sulfide + 3 NADP+ + 3 H2O <=> Sulfite + 3 NADPH + 3 H+ (R00858, EC 1.8.1.2). Catalysed by sulfite reductase (NADPH) flavoprotein alpha-component: ZZ6_1180; sulfite reductase (NADPH) hemoprotein beta-component: ZZ6_1181.

Further reactions
Hydrogen sulfide => L-Cysteine. O-Acetyl-L-serine + Hydrogen sulfide <=> L-Cysteine + Acetate (R00897, EC 2.5.1.47). Catalysed by cysteine synthase: ZZ6_0472, ZZ6_0539.

Modules complete in this genome
Cysteine biosynthesis, serine => cysteine (M00021)
Assimilatory sulfate reduction, sulfate => H2S (M00176)
